Thiamine metabolism in Helicobacter pylori Puno120
Subsystem of Path2Models BMID000000142716, a genome-scale metabolic model of Helicobacter pylori Puno120. It holds 10 reactions and 7 genes.
The model assigns no subsystems; reactions are grouped by the KEGG pathway of their KEGG reaction, so a group may be only a fragment of its pathway. Arrows are two-way because the pipeline did not curate directions.

- Thiamin triphosphate + ADP <=> ATP + Thiamine diphosphate in the intracellular. ATP:thiamine-diphosphate phosphotransferase (EC 2.7.4.15, 2.7.6.2), encoded by HPPN120_06340.
- H(+) + AMP + Thiamine diphosphate <=> ATP + Thiamine in the intracellular. ATP:thiamine diphosphotransferase (EC 2.7.6.2), encoded by HPPN120_06340.
- H2O + Thiamine <=> H(+) + 4-amino-5-hydroxymethyl-2-methylpyrimidine + 5-(2-hydroxyethyl)-4-methylthiazole in the intracellular. Thiamin hydrolase (EC 3.5.99.2), encoded by HPPN120_06330.
- H(+) + ADP + 4-amino-2-methyl-5-phosphonatomethylpyrimidine(2-) <=> ATP + 4-amino-5-hydroxymethyl-2-methylpyrimidine in the intracellular. ATP:4-amino-5-hydroxymethyl-2-methylpyrimidine 5-phosphotransferase (EC 2.7.1.49), encoded by HPPN120_04200.
- H(+) + ADP + 4-methyl-5-(2-phosphonatooxyethyl)thiazole(2-) <=> ATP + 5-(2-hydroxyethyl)-4-methylthiazole in the intracellular. ATP:4-methyl-5-(2-hydroxyethyl)-thiazole 2-phosphotransferase (EC 2.7.1.50), encoded by HPPN120_04205.
- Thiamin triphosphate + H2O <=> H(+) + Thiamine diphosphate + phosphate in the intracellular. Thiamin-triphosphate phosphohydrolase (EC 3.6.1.28), encoded by HPPN120_06340.
- L-cysteine zwitterion + [Enzyme]-cysteine <=> L-alanine zwitterion + [Enzyme]-S-sulfanylcysteine in the intracellular. L-cysteine:[ThiI] sulfurtransferase (EC 2.8.1.7), encoded by HPPN120_01125.
- 2-Methyl-4-amino-5-hydroxymethylpyrimidine diphosphate + ADP <=> ATP + 4-amino-2-methyl-5-phosphonatomethylpyrimidine(2-) in the intracellular. ATP:4-amino-2-methyl-5-phosphomethylpyrimidine phosphotransferase (EC 2.7.4.7), encoded by HPPN120_04200.
- H(+) + 2-Methyl-4-amino-5-hydroxymethylpyrimidine diphosphate + 4-methyl-5-(2-phosphonatooxyethyl)thiazole(2-) <=> diphosphate(3-) + thiamine(1+) monophosphate(2-) in the intracellular. 2-methyl-4-amino-5-hydroxymethylpyrimidine-diphosphate:4-methyl-5-(2-phosphoethyl)-thiazole 2-methyl-4-aminopyridine-5-methenyltransferase (EC 2.5.1.3), encoded by HPPN120_04195.
- H(+) + pyruvate + D-glyceraldehyde 3-phosphate <=> CO(2) + 1-deoxy-D-xylulose 5-phosphate(2-) in the intracellular. 1-Deoxy-D-xylulose-5-phosphate pyruvate-lyase (carboxylating) (EC 2.2.1.7), encoded by HPPN120_01790.